AGORA2 Lactobacillus casei 12A: Pentose and glucuronate interconversions
Organism: Lactobacillus casei 12A
17 reactions and 23 genes.
Reactions are grouped by the subsystem they have in other AGORA2 strains.

reaction | equation | compartment | EC | gene rule | PMID
A5PISO: arabinose-5-phosphate isomerase | D-ribulose 5-phosphate(2-) ⇌ D-Arabinose 5-phosphate | cytoplasm | 5.3.1.13 | P258_RS0107330 or P258_RS0103830 | -
ABNTHL: D-Arabinonate hydro-lyase | D-Arabinonate ⇌ 2-Dehydro-3-deoxy-D-xylonate + H2O | cytoplasm | - | WP_025599984.1 | -
ABTOXy: L-arabinitol:NADP oxidoreductase | L-arabinitol + NADP+ ⇌ L-arabinose + H+ + NADPH | cytoplasm | 1.1.1.21 | P258_RS0114995 | -
DDGLK: 2-dehydro-3-deoxygluconokinase | 2-Dehydro-3-deoxy-D-gluconate + ATP → 2-Dehydro-3-deoxy-D-gluconate 6-phosphate + ADP + H+ | cytoplasm | 2.7.1.178, 2.7.1.45 | WP_003568009.1 or P258_RS0107355 or P258_RS0112560 or P258_RS0109230 | -
DGC3D2: 2-deoxy-D-gluconate 3-dehydrogenase | 2-Dehydro-3-deoxy-D-gluconate + NAD+ ⇌ 2,5-Diketo-3-deoxy-D-gluconate + H+ + NADH | cytoplasm | - | WP_003567943.1 or P258_RS0103835 or WP_003563502.1 | -
DOGDH: 2-deoxy-D-gluconate 3-dehydrogenase | 2-Deoxy-D-gluconate + NAD+ ⇌ 3-Dehydro-2-deoxy-D-gluconate + H+ + NADH | cytoplasm | - | WP_003563502.1 or P258_RS0103835 or WP_003567943.1 | -
DRIBI: D ribose aldose ketose isomerase | D-ribose ⇌ D-ribulose | cytoplasm | - | P258_RS0102620 | -
GDPGALP: GDP-L-galactose phosphorylase | phosphate + GDP-L-galactose ⇌ D-galactopyranose 1-phosphate + GDP + H+ | cytoplasm | - | WP_003565369.1 | -
GLRNTPT: ATP:D-galacturonate 1-phosphotransferase | ATP + D-Galacturonate ⇌ ADP + D-Galacturonate 1-phosphate | cytoplasm | - | WP_003564595.1 | -
GUI1: glucuronate isomerase (D-glucuronate) | D-glucuronate ⇌ D-Fructuronate | cytoplasm | 5.3.1.12 | WP_003565470.1 | -
GUI2: glucuronate isomerase (D-galacturonate) | D-Galacturonate ⇌ D-Tagaturonate | cytoplasm | 5.3.1.12 | WP_003565470.1 | -
RB5PE: L-ribulose-5-phosphate 3-epimerase | L-Ribulose 5-phosphate ⇌ L-Xylulose 5-phosphate | cytoplasm | - | 1051650.4.995_38.peg | -
RBP4E: L-ribulose-phosphate 4-epimerase | L-Ribulose 5-phosphate ⇌ D-xylulose 5-phosphate(2-) | cytoplasm | 5.1.3.4 | WP_003568027.1 or P258_RS0103635 | -
RMPA2: Rhamnulose-1-phosphate aldolase (xylulose-1-phosphate) | L-Xylulose 1-phosphate → Dihydroxyacetone phosphate + glycolaldehyde | cytoplasm | 4.1.2.19 | P258_RS0104010 | -
UCPGPT: UDP galactose:undecaprenyl-phosphate galactose phosphotransferase | Undecaprenyl phosphate + UDP-D-galactose(2-) ⇌ alpha-D-Galactosyl-diphosphoundecaprenol + UMP | cytoplasm | - | WP_003566661.1 or P258_RS0105425 | -
UDPGDr: UDPglucoseNAD+ oxidoreductase | H2O + 2 NAD+ + UDPglucose ⇌ 3 H+ + 2 NADH + UDP-D-glucuronate | cytoplasm | 1.1.1.22 | - | -
XYLI1: xylose isomerase | aldehydo-D-xylose ⇌ D-xylulose | cytoplasm | 5.3.1.5 | P258_RS0100035 or WP_003566494.1 | -

Genes: P258_RS0107330, P258_RS0103830, WP_025599984.1, P258_RS0114995, WP_003568009.1, P258_RS0107355, P258_RS0112560, P258_RS0109230, WP_003567943.1, P258_RS0103835, WP_003563502.1, P258_RS0102620, WP_003565369.1, WP_003564595.1, WP_003565470.1, 1051650.4.995_38.peg, WP_003568027.1, P258_RS0103635, P258_RS0104010, WP_003566661.1, P258_RS0105425, P258_RS0100035, WP_003566494.1